SRR9206484.asm1 (Gibbons-Lab/2021_microbiome_course_data): Alternate Carbon Metabolism
Organism: an organism or community that the file does not name
131 reactions and 99 genes.
The model file names no subsystems; reactions are grouped by the subsystem or pathway that their identifiers have in BiGG, VMH, KEGG or MetaCyc, so a group may be only a fragment of its pathway.

reaction | equation | compartment | EC | gene rule | PMID
S-Propane-1,2-diol facilitated transport | (S)-Propane-1,2-diol [extracellular space] ⇌ (S)-Propane-1,2-diol [cytosol] | several | - | k141_44_60 | -
Lacaldehyde reductase (S-propane-1,2-diol forming) | H+ + L-Lactaldehyde + NADH ⇌ (S)-Propane-1,2-diol + NAD+ | cytosol | 1.1.1.77 | k141_47_61 | -
1,3-propanediol dehydrogenase | 3-Hydroxypropanal + H+ + NADPH ⇌ 1,3-Propanediol + NADP+ | cytosol | - | k141_91_26 | -
2-dehydro-D-gluconate reductase (NADH) | 2-Dehydro-D-gluconate + H+ + NADH → D-Gluconate + NAD+ | cytosol | - | k141_19_10 | -
5-keto-D-gluconate 5-reductase | D-Gluconate + NAD+ ⇌ 5-Dehydro-D-gluconate + H+ + NADH | cytosol | - | k141_92_42 | -
5-dehydro-D-gluconate reductase | 5-Dehydro-D-gluconate + H+ + NADPH → D-Gluconate + NADP+ | cytosol | 1.1.1.69 | k141_92_42 | -
L-idonate 5-dehydrogenase | 5-Dehydro-D-gluconate + H+ + NADH ⇌ L-Idonate + NAD+ | cytosol | 1.1.1.264, 1.1.1.366 | - | -
2-dehydro-D-gluconate reductase (NADPH) | 2-Dehydro-D-gluconate + H+ + NADPH → D-Gluconate + NADP+ | cytosol | 1.1.1.215 | k141_19_10 | -
Alpha-amylase (periplasm) | 1,4-alpha-D-glucan → Maltohexaose | periplasm | - | k141_68_29 | -
N-acetylmuramate 6-phosphate hydrolase | N-acetylmuramate 6-phosphate + H2O → N-Acetyl-D-glucosamine 6-phosphate + D-Lactate | cytosol | 4.2.1.126 | k141_59_46 | -
N-acetylglucosamine-6-phosphate deacetylase | N-Acetyl-D-glucosamine 6-phosphate + H2O → Acetate + D-Glucosamine 6-phosphate | cytosol | 3.5.1.25 | k141_132_42 | -
Glucosamine-6-phosphate deaminase | D-Glucosamine 6-phosphate + H2O → D-Fructose 6-phosphate + Ammonium | cytosol | 3.5.99.6 | k141_41_27 | -
D-fructose 6-phosphate phosphatase | D-Fructose 6-phosphate + H2O → D-Fructose + Phosphate | cytosol | - | k141_24_4 or k141_39_15 | -
Hexokinase (D-fructose:ATP) | ATP + D-Fructose → ADP + D-Fructose 6-phosphate + H+ | cytosol | 2.7.1.1, 2.7.1.4 | k141_140_47 or k141_53_5 or k141_68_67 | -
Mannose-6-phosphate isomerase | D-Mannose 6-phosphate ⇌ D-Fructose 6-phosphate | cytosol | 5.3.1.8 | k141_125_28 or k141_132_6 or k141_81_40 | -
Xylose isomerase | D-Glucose ⇌ D-Fructose | cytosol | 5.3.1.5 | k141_125_125 | -
N-acetylmannosamine 6-phosphate epimerase | N-Acetyl-D-mannosamine 6-phosphate ⇌ N-Acetyl-D-glucosamine 6-phosphate | cytosol | 5.1.3.9 | - | -
N-Acetylneuraminate lyase | N-Acetylneuraminate → N-Acetyl-D-mannosamine + Pyruvate | cytosol | 4.1.3.3 | k141_128_5 | -
N-acetyl-D-mannosamine kinase | N-Acetyl-D-mannosamine + ATP → N-Acetyl-D-mannosamine 6-phosphate + ADP + H+ | cytosol | 2.7.1.60 | k141_111_38 or k141_128_2 or k141_140_47 | -
Methylisocitrate lyase | Methylisocitrate ⇌ Pyruvate + Succinate | cytosol | 4.1.3.30 | - | -
3-oxoacid CoA-transferase (Succinyl-CoA: 3-methylbutanoate) | 3-Methylbutanoic acid + Succinyl-CoA ⇌ Isovaleryl-CoA + Succinate | cytosol | - | k141_92_74 | -
3-Methylbutanoyl-CoA:(acceptor) 2,3-oxidoreductase | FAD + Isovaleryl-CoA ⇌ 3-Methylbut-2-enoyl-CoA + FADH2 | cytosol | 1.3.8.4, 1.3.8.7, 1.3.99.10 | - | -
Propanoyl-CoA: succinate CoA-transferase | Propanoyl-CoA + Succinate → Propionate (n-C3:0) + Succinyl-CoA | cytosol | 2.8.3.1 | k141_92_74 | -
Acetate-CoA ligase (ADP-forming) | ATP + CoA + Propionate (n-C3:0) → ADP + Phosphate + Propanoyl-CoA | cytosol | 6.2.1.13 | k141_47_44 | -
2-methylcitrate synthase | H2O + Oxaloacetate + Propanoyl-CoA → 2-Methylcitrate + CoA + H+ | cytosol | 2.3.3.5 | k141_56_94 | -
2-methylcitrate dehydratase | 2-Methylcitrate → Cis-2-Methylaconitate + H2O | cytosol | 4.2.1.79 | - | -
2-methylisocitrate dehydratase | Cis-2-Methylaconitate + H2O ⇌ Methylisocitrate | cytosol | 4.2.1.99 | k141_56_96 | -
Phosphate acetyltransferase | Phosphate + Propanoyl-CoA → CoA + Propanoyl phosphate | cytosol | 2.3.1.222, 2.3.1.8 | k141_56_14 or k141_59_84 | -
Propionate kinase | ADP + Propanoyl phosphate ⇌ ATP + Propionate (n-C3:0) | cytosol | 2.7.2.15 | k141_59_85 | -
Methylmalonyl-CoA mutase | Succinyl-CoA → (S)-Methylmalonyl-CoA | cytosol | - | k141_41_85 | -
Methylmalonyl-CoA decarboxylase | H+ + (S)-Methylmalonyl-CoA → CO2 + Propanoyl-CoA | cytosol | 4.1.1.41, 4.1.1.9 | k141_147_5 | -
Methylmalonyl-CoA epimerase | (R)-Methylmalonyl-CoA ⇌ (S)-Methylmalonyl-CoA | cytosol | 5.1.99.1 | k141_147_6 | -
Methylmalonyl-CoA mutase | Succinyl-CoA → (R)-Methylmalonyl-CoA | cytosol | 5.4.99.2 | k141_41_85 or (k141_41_84 and k141_41_85) | -
Alcohol dehydrogenase (glycerol) | D-Glyceraldehyde + H+ + NADH ⇌ Glycerol + NAD+ | cytosol | 1.1.1.21, 1.1.1.72 | k141_47_61 or k141_91_26 | -
Alcohol dehydrogenase (butanol) | Butanol + NAD+ ⇌ Butanal + H+ + NADH | cytosol | 1.1.1.- | k141_47_61 | -
Aldehyde dehydrogenase (butanal, NAD) | Butanal + H2O + NAD+ → Butyrate (n-C4:0) + 2 H+ + NADH | cytosol | - | - | -
Aldehyde dehydrogenase (propanal, NADP) | H2O + NADP+ + Propanal → 2 H+ + NADPH + Propionate (n-C3:0) | cytosol | - | k141_91_26 | -
Altronate hydrolase | D-Altronate → 2-Dehydro-3-deoxy-D-gluconate + H2O | cytosol | 4.2.1.7 | k141_45_19 | -
2-dehydro-3-deoxygluconokinase | 2-Dehydro-3-deoxy-D-gluconate + ATP → 2-Dehydro-3-deoxy-D-gluconate 6-phosphate + ADP + H+ | cytosol | 2.7.1.178, 2.7.1.45 | k141_45_21 | -
L-fucose isomerase | D Arabinose ⇌ D-Ribulose | cytosol | 5.3.1.3 | - | -
L-arabinose isomerase | L-Arabinose ⇌ L-Ribulose | cytosol | 5.3.1.4, 5.3.1.5 | - | -
L-ribulokinase (L-ribulose) | ATP + L-Ribulose → ADP + H+ + L-Ribulose 5-phosphate | cytosol | 2.7.1.16 | k141_125_124 or k141_47_57 | -
L-ribulose-phosphate 4-epimerase | L-Ribulose 5-phosphate ⇌ D-Xylulose 5-phosphate | cytosol | 5.1.3.4 | k141_140_2 | -
3,5-cyclic-nucleotide phosphodiesterase | Cyclic diguanosine monophosphate + H2O → 5-Phosphoguanylyl(3->5)guanosine + H+ | cytosol | - | k141_131_114 or k141_82_19 or k141_82_26 or k141_91_35 | -
2,4-dihydroxyhept-2-ene-1,7-dioic acid aldolase | 2,4-Dihydroxyhept-2-enedioate → Pyruvate + Succinic semialdehyde | cytosol | 4.1.2.52 | - | -
2,5-diketo-D-gluconate reductase | 2,5-diketo-D-gluconate + H+ + NADPH → 2-Dehydro-L-gulonate + NADP+ | cytosol | - | - | -
2-Dehydro-L-gulonate reductase to gluconate (NADH) | 2-Dehydro-L-gulonate + H+ + NADH → D-Gluconate + NAD+ | cytosol | - | k141_152_16 | -
2-Dehydro-L-gulonate reductase to gluconate (NADPH) | 2-Dehydro-L-gulonate + H+ + NADPH → D-Gluconate + NADP+ | cytosol | - | k141_152_16 | -
2-dehydro-L-gulonate reductase (NADH) | 2-Dehydro-L-gulonate + H+ + NADH → L-Idonate + NAD+ | cytosol | - | k141_152_16 or k141_19_10 | -
2-dehydro-L-gulonate reductase (NADPH) | 2-Dehydro-L-gulonate + H+ + NADPH → L-Idonate + NADP+ | cytosol | - | k141_152_16 or k141_19_10 | -
2,5-diketo-D-gluconate reductase (NADH) | 2,5-diketo-D-gluconate + H+ + NADH → 5-Dehydro-D-gluconate + NAD+ | cytosol | - | k141_152_16 or k141_19_10 | -
2,5-diketo-D-gluconate reductase (NADPH) | 2,5-diketo-D-gluconate + H+ + NADPH → 5-Dehydro-D-gluconate + NADP+ | cytosol | 1.1.1.215 | k141_152_16 or k141_19_10 | -
Deoxyribokinase | ATP + Deoxyribose → 2-Deoxy-D-ribose 5-phosphate + ADP + H+ | cytosol | 2.7.1.15 | k141_146_3 | -
Deoxyribose-phosphate aldolase | 2-Deoxy-D-ribose 5-phosphate → Acetaldehyde + Glyceraldehyde 3-phosphate | cytosol | 4.1.2.4 | k141_130_26 | -
Aldehyde dehydrogenase (acetaldehyde, NADP) | Acetaldehyde + H2O + NADP+ → Acetate + 2 H+ + NADPH | cytosol | 1.2.1.-, 1.2.1.4, 1.2.1.5 | k141_44_24 or k141_91_26 | -
Tagatose-bisphosphate aldolase | D-Tagatose 1,6-biphosphate ⇌ Dihydroxyacetone phosphate + Glyceraldehyde 3-phosphate | cytosol | 4.1.2.40 | k141_23_3 | -
Alkaline phosphatase | Dihydroxyacetone phosphate + H2O → Dihydroxyacetone + Phosphate | cytosol | 3.1.3.1, 3.1.3.2 | k141_11_7 or k141_134_34 | -
Dihydroxyacetone phosphotransferase | Dihydroxyacetone + Phosphoenolpyruvate → Dihydroxyacetone phosphate + Pyruvate | cytosol | 2.7.1.121 | k141_131_28 | -
Glycerol-3-phosphate dehydrogenase (NADP) | Glycerol 3-phosphate + NADP+ ⇌ Dihydroxyacetone phosphate + H+ + NADPH | cytosol | 1.1.1.94 | k141_41_68 | -
Rhamnulose-1-phosphate aldolase | L-Rhamnulose 1-phosphate ⇌ Dihydroxyacetone phosphate + L-Lactaldehyde | cytosol | 4.1.2.19 | k141_47_57 or k141_47_60 | -
D(-)-tartrate dehydratase | D-tartrate → H2O + Oxaloacetate | cytosol | 4.2.1.81 | k141_66_5 | -
D-xylonate dehydratase | D-Xylonate ⇌ 2-dehydro-3-deoxy-D-arabinonate + H2O | cytosol | - | k141_56_102 | -
D-fructose 1-phosphate phosphatase | D-Fructose 1-phosphate + H2O → D-Fructose + Phosphate | cytosol | - | k141_24_4 or k141_39_15 | -
Beta-fructofuranosidase | H2O + Sucrose 6-phosphate → D-Fructose + D-Glucose 6-phosphate | cytosol | 3.2.1.26 | k141_68_69 or k141_68_74 | -
Phosphoglucomutase | D-Glucose 1-phosphate ⇌ D-Glucose 6-phosphate | cytosol | 5.4.2.2, 5.4.2.5, 5.4.2.8 | k141_134_67 or k141_137_1 or k141_29_4 or k141_41_66 | -
Glycerol-3-phosphatase | Glycerol 3-phosphate + H2O → Glycerol + Phosphate | cytosol | 3.1.3.2, 3.1.3.21 | k141_24_4 | -
Galactarate dehydratase | D-Galactarate → 5-Dehydro-4-deoxy-D-glucarate + H2O | cytosol | 4.2.1.42 | k141_45_19 | -
5-dehydro-4-deoxyglucarate aldolase | 5-Dehydro-4-deoxy-D-glucarate → 2-Hydroxy-3-oxopropanoate + Pyruvate | cytosol | 4.1.2.20 | - | -
Hydroxypyruvate isomerase | Hydroxypyruvate ⇌ 2-Hydroxy-3-oxopropanoate | cytosol | 5.3.1.22 | - | -
Aldose-1-epimerase | Beta D-Galactose → D-Galactose | periplasm | 5.1.3.3 | k141_41_74 | -
A-galactosidase (melibiose) | H2O + Melibiose → D-Galactose + D-Glucose | cytosol | 3.2.1.22 | k141_11_10 or k141_11_9 | -
Galactokinase | ATP + D-Galactose ⇌ ADP + Alpha-D-Galactose 1-phosphate + H+ | cytosol | 2.7.1.6 | k141_132_9 | -
UDPglucose--hexose-1-phosphate uridylyltransferase | Alpha-D-Galactose 1-phosphate + UDPglucose ⇌ D-Glucose 1-phosphate + UDPgalactose | cytosol | 2.7.7.12 | - | -
Maltodextrin phosphorylase (maltopentaose) | Maltopentaose + Phosphate ⇌ D-Glucose 1-phosphate + Maltotetraose | cytosol | 2.4.1.1 | k141_62_61 | -
Maltodextrin phosphorylase (maltohexaose) | Maltohexaose + Phosphate ⇌ D-Glucose 1-phosphate + Maltopentaose | cytosol | 2.4.1.1 | k141_62_61 | -
Maltodextrin phosphorylase (maltoheptaose) | Maltoheptaose + Phosphate ⇌ D-Glucose 1-phosphate + Maltohexaose | cytosol | 2.4.1.1 | k141_62_61 | -
Amylomaltase (maltohexaose) | Maltose + Maltohexaose → D-Glucose + Maltoheptaose | cytosol | 2.4.1.25 | k141_41_48 | -
Maltodextrin glucosidase (maltoheptaose) | H2O + Maltoheptaose → D-Glucose + Maltohexaose | cytosol | 3.2.1.20 | k141_11_10 | -
Maltodextrin glucosidase (maltohexaose) | H2O + Maltohexaose → D-Glucose + Maltopentaose | cytosol | 3.2.1.20 | k141_11_10 | -
Amylomaltase (maltopentaose) | Maltose + Maltopentaose → D-Glucose + Maltohexaose | cytosol | 2.4.1.25 | k141_41_48 | -
Maltodextrin glucosidase (maltopentaose) | H2O + Maltopentaose → D-Glucose + Maltotetraose | cytosol | 3.2.1.20, 3.2.1.74 | k141_11_10 | -
Amylomaltase (maltotetraose) | Maltose + Maltotetraose → D-Glucose + Maltopentaose | cytosol | 2.4.1.25 | k141_41_48 | -
Maltooligosyltrehalose synthase (maltopentaose) | Maltopentaose → Maltotriosyltrehalose | cytosol | - | - | -
Maltooligosyltrehalose trehalohydrolase (maltotriosyltrehalose) | H2O + Maltotriosyltrehalose → Maltotriose + Trehalose | cytosol | - | k141_68_1 | -
Amylomaltase (maltotriose) | Maltose + Maltotriose → D-Glucose + Maltotetraose | cytosol | 2.4.1.25 | k141_41_48 | -
Maltodextrin glucosidase (maltotetraose) | H2O + Maltotetraose → D-Glucose + Maltotriose | cytosol | - | k141_11_10 or k141_11_15 | -
Maltodextrin glucosidase (maltotriose) | H2O + Maltotriose → D-Glucose + Maltose | cytosol | 3.2.1.20 | k141_11_10 or k141_11_15 or k141_12_10 | -
Maltose trehalose isomerase | Trehalose ⇌ Maltose | cytosol | 5.4.99.16 | k141_11_10 or k141_11_15 | -
Maltooligosyltrehalose synthase (maltoheptaose) | Maltoheptaose → Maltopentaosyltrehalose | cytosol | - | - | -
Maltooligosyltrehalose trehalohydrolase (maltopentaosyltrehalose) | H2O + Maltopentaosyltrehalose → Maltopentaose + Trehalose | cytosol | - | k141_68_1 | -
UDPglucose 4-epimerase | UDPglucose ⇌ UDPgalactose | cytosol | 5.1.3.2 | k141_131_113 or k141_139_14 or k141_56_53 or k141_8_7 or k141_92_25 | -
Galactitol-1-phosphate dehydrogenase | Galactitol 1-phosphate + NAD+ ⇌ H+ + NADH + D-Tagatose 6-phosphate | cytosol | 1.1.1.251 | - | -
Phosphofructokinase | ATP + D-Tagatose 6-phosphate → ADP + H+ + D-Tagatose 1,6-biphosphate | cytosol | 2.7.1.11, 2.7.1.144, 2.7.1.56 | k141_39_12 or k141_56_90 | -
Glucuronate isomerase (D-galacturonate) | D-Galacturonate ⇌ D-Tagaturonate | cytosol | 5.3.1.12 | k141_148_23 | -
Tagaturonate reductase | D-Altronate + NAD+ ⇌ H+ + NADH + D-Tagaturonate | cytosol | 1.1.1.58 | k141_148_25 | -
Hydroxypyruvate reductase (NADH) | H+ + Hydroxypyruvate + NADH → (R)-Glycerate + NAD+ | cytosol | 1.1.1.26, 1.1.1.29, 1.1.1.81 | k141_140_31 or k141_152_16 or k141_19_10 or k141_39_7 | -
Hydroxypyruvate reductase (NADPH) | H+ + Hydroxypyruvate + NADPH → (R)-Glycerate + NADP+ | cytosol | 1.1.1.79, 1.1.1.81 | k141_152_16 or k141_19_10 | -
Ketoinositol reductase | 2-Inosose + H+ + NADPH → Myo-Inositol + NADP+ | cytosol | - | k141_147_9 | -
B-galactosidase | H2O + Lactose → D-Galactose + D-Glucose | cytosol | 3.2.1.108, 3.2.1.23 | k141_134_71 or k141_39_46 or k141_79_42 | -
B-galactosidase | H2O + Lactose → D-Galactose + D-Glucose | periplasm | 3.2.1.108, 3.2.1.23 | k141_59_35 | -
Lyxose isomerase | L-Lyxose → L-Xylulose | cytosol | 5.3.1.- | k141_47_58 | -
L-xylulokinase | ATP + L-Xylulose → ADP + H+ + L-Xylulose 5-phosphate | cytosol | 2.7.1.53 | - | -
L-xylulose 5-phosphate 3-epimerase | L-Xylulose 5-phosphate → L-Ribulose 5-phosphate | cytosol | 5.-.-.-, 5.1.3.22 | - | -
Malate decarboxylating oxidoreductase (decarboxylating) | D-Malate + NAD+ → CO2 + NADH + Pyruvate | cytosol | 1.1.1.83 | k141_0_17 | -
Mannonate oxidoreductase | D-Mannonate + NAD+ ⇌ D-Fructuronate + H+ + NADH | cytosol | 1.1.1.57 | - | -
Glucuronate isomerase (D-glucuronate) | D-Glucuronate ⇌ D-Fructuronate | cytosol | 5.3.1.12 | k141_148_23 | -
1-O-Methyl-Beta-D-glucuronidase | H2O + 1-O-methyl-Beta-D-glucuronate → D-Glucuronate + Methanol | cytosol | - | k141_34_16 | -
Alcohol dehydrogenase (methanol) | Methanol + NAD+ ⇌ Formaldehyde + H+ + NADH | cytosol | 1.1.1.244 | k141_47_61 | -
D-mannonate hydrolyase | D-Mannonate → 2-Dehydro-3-deoxy-D-gluconate + H2O | cytosol | 4.2.1.8 | k141_116_36 or k141_65_1 | -
2-Oxobutanoate formate lyase | 2-Oxobutanoate + CoA → Formate + Propanoyl-CoA | cytosol | 2.3.1.54 | k141_44_1 or k141_44_2 or (k141_44_1 and k141_44_2) | -
Phosphoglycolate phosphatase | 2-Phosphoglycolate + H2O → Glycolate + Phosphate | cytosol | 3.1.3.18 | k141_150_12 or k141_41_14 or k141_62_16 | -
Glycolate oxidase | 2-Demethylmenaquinone 8 + Glycolate → 2-Demethylmenaquinol 8 + Glyoxylate | cytosol | - | - | -
Glycine transaminase | L-Glutamate + Glyoxylate → 2-Oxoglutarate + Glycine | cytosol | 2.6.1.4, 2.6.1.44 | k141_80_19 | -
Phosphomannomutase | D-Mannose 1-phosphate ⇌ D-Mannose 6-phosphate | cytosol | 5.4.2.8 | k141_134_67 or k141_137_1 | -
Mannose 6-phosphate phosphatase | H2O + D-Mannose 6-phosphate → D-Mannose + Phosphate | cytosol | - | k141_24_4 or k141_39_15 | -
Hexokinase (D-mannose:ATP) | ATP + D-Mannose → ADP + H+ + D-Mannose 6-phosphate | cytosol | 2.7.1.1, 2.7.1.7 | k141_140_47 | -
Propane-1,2-diol:NADP+ 1-oxidoreductase | H+ + D-Lactaldehyde + NADPH → (R)-Propane-1,2-diol + NADP+ | cytosol | 1.1.1 | k141_134_123 | -
Phosphopentomutase | Alpha-D-Ribose 1-phosphate ⇌ Alpha-D-Ribose 5-phosphate | cytosol | 5.4.2.2, 5.4.2.7 | k141_134_67 or k141_137_1 | -
Ribose 5-phosphate phosphatase | H2O + Alpha-D-Ribose 5-phosphate → Phosphate + D-Ribose | cytosol | - | k141_24_4 or k141_39_15 | -
Ribokinase | ATP + D-Ribose → ADP + H+ + Alpha-D-Ribose 5-phosphate | cytosol | 2.7.1.15 | k141_146_3 | -
L-rhamnose isomerase | L-Rhamnose ⇌ L-Rhamnulose | cytosol | 5.3.1.14 | k141_47_58 | -
Rhamnulokinase | ATP + L-Rhamnulose → ADP + H+ + L-Rhamnulose 1-phosphate | cytosol | 2.7.1.5 | k141_47_57 | -
Sucrose hydrolyzing enzyme | H2O + Sucrose → D-Fructose + D-Glucose | cytosol | 2.4.1.10, 2.4.1.4, 2.4.1.9, 3.2.1.10, 3.2.1.20, 3.2.1.26, 3.2.1.48 | k141_11_10 or k141_68_74 | -
Trehalose-6-phosphate hydrolase | H2O + Alpha,alpha'-Trehalose 6-phosphate → D-Glucose 6-phosphate + D-Glucose | cytosol | 3.2.1.122, 3.2.1.93 | k141_11_10 or k141_11_15 or k141_68_29 | -
UDP-N-acetyl-D-glucosamine pyrophosphohydrolase (periplasm) | H2O + UDP-N-acetyl-D-glucosamine → N-Acetyl-D-glucosamine 1-phosphate + 2 H+ + UMP | periplasm | 3.6.1.45 | k141_82_13 | -
N-acetyl-D-glucosamine 1-phosphatase (periplasm) | N-Acetyl-D-glucosamine 1-phosphate + H2O → N-Acetyl-D-glucosamine + Phosphate | periplasm | 3.1.3.10 | - | -
Acyl-CoA dehydrogenase (pentanoyl-CoA) | FAD + Pentanoyl-CoA ⇌ FADH2 + Pent-2-enoyl-CoA | cytosol | - | k141_138_1 | -
Xylose isomerase | D-Xylose ⇌ D-Xylulose | cytosol | 5.3.1.5 | k141_125_125 | -
Xylulokinase | ATP + D-Xylulose → ADP + H+ + D-Xylulose 5-phosphate | cytosol | 2.7.1.17 | k141_125_124 | -
Phenylacetate-CoA ligase | ATP + CoA + Phenylacetic acid → AMP + Phenylacetyl-CoA + Diphosphate | cytosol | 6.2.1.30 | k141_139_39 | -
Phenylacetyl-CoA thioesterase | H2O + Phenylacetyl-CoA → CoA + H+ + Phenylacetic acid | cytosol | - | - | -

Genes: k141_44_60, k141_91_26, k141_19_10, k141_152_16, k141_92_42, k141_68_29, k141_47_44, k141_59_46, k141_128_5, k141_132_42, k141_47_61, k141_44_24, k141_11_7, k141_134_34, k141_45_19, k141_41_48, k141_111_38, k141_128_2, k141_140_47, k141_131_114, k141_82_19, k141_82_26, k141_91_35, k141_45_21, k141_131_28, k141_146_3, k141_130_26, k141_66_5, k141_56_102, k141_24_4, k141_39_15, k141_68_69, k141_68_74, k141_41_68, k141_41_27, k141_132_9, k141_41_74, k141_11_10, k141_11_9, k141_80_19, k141_148_23, k141_53_5, k141_68_67, k141_140_31, k141_39_7, k141_147_9, k141_134_71, k141_39_46, k141_79_42, k141_59_35, k141_47_58, k141_0_17, k141_125_28, k141_132_6, k141_81_40, k141_56_94, k141_34_16, k141_56_96, k141_11_15, k141_12_10, k141_62_61, k141_147_5, k141_147_6, k141_41_85, k141_41_84, k141_116_36, k141_65_1, k141_68_1, k141_44_1, k141_44_2, k141_92_74, k141_139_39, k141_39_12, k141_56_90, k141_150_12, k141_41_14, k141_62_16, k141_134_67, k141_137_1, k141_29_4, k141_41_66, k141_59_85, k141_134_123, k141_56_14, k141_59_84, k141_125_124, k141_47_57, k141_140_2, k141_47_60, k141_148_25, k141_23_3, k141_82_13, k141_131_113, k141_139_14, k141_56_53, k141_8_7, k141_92_25, k141_138_1, k141_125_125